One subsystem of model (SysBioChalmers/EnzymeConstrained_humanModels), a genome-scale metabolic model of Homo sapiens: 73 reactions and 52 genes.

1. HMR_0931, EC 1.14.14.1
   arachidonate + H+ + NADPH + O2 → 7-HETE + H2O + NADP+  (cytosol)
   Genes: CYP3A5 or CYP2E1 or CYP1B1 or CYP2U1 or CYP4F11 or CYP3A7-CYP3A51P

2. HMR_0932, EC 1.14.14.1
   arachidonate + H+ + NADPH + O2 → 8-HETE + H2O + NADP+  (cytosol)
   Genes: CYP3A5 or CYP2E1 or CYP1B1 or CYP2U1 or CYP4F11 or CYP3A7-CYP3A51P

3. HMR_0933, EC 1.14.14.1
   arachidonate + H+ + NADPH + O2 → 9-HETE + H2O + NADP+  (cytosol)
   Genes: CYP3A5 or CYP2E1 or CYP1B1 or CYP2U1 or CYP4F11 or CYP3A7-CYP3A51P

4. HMR_0934, EC 1.14.14.1
   arachidonate + H+ + NADPH + O2 → 10-HETE + H2O + NADP+  (cytosol)
   Genes: CYP3A5 or CYP2E1 or CYP1B1 or CYP2U1 or CYP4F11 or CYP3A7-CYP3A51P

5. HMR_0935, EC 1.14.14.1
   arachidonate + H+ + NADPH + O2 → 11-HETE + H2O + NADP+  (cytosol)
   Genes: CYP3A5 or CYP2E1 or CYP1B1 or CYP2U1 or CYP4F11 or CYP3A7-CYP3A51P

6. HMR_0936, EC 1.14.14.1
   arachidonate + H+ + NADPH + O2 → 13-HETE + H2O + NADP+  (cytosol)
   Genes: CYP3A5 or CYP2E1 or CYP1B1 or CYP2U1 or CYP4F11 or CYP3A7-CYP3A51P

7. HMR_0937, EC 1.14.14.1
   arachidonate + H+ + NADPH + O2 → 16(R)-HETE + H2O + NADP+  (cytosol)
   Genes: CYP3A5 or CYP2E1 or CYP1B1 or CYP2U1 or CYP4F11

8. HMR_0938, EC 1.14.14.1
   arachidonate + H+ + NADPH + O2 → 17-HETE + H2O + NADP+  (cytosol)
   Genes: CYP3A5 or CYP2E1 or CYP1B1 or CYP2U1 or CYP4F11 or CYP3A7-CYP3A51P

9. HMR_0939, EC 1.14.14.1
   arachidonate + H+ + NADPH + O2 → 18-HETE + H2O + NADP+  (cytosol)
   Genes: CYP3A5 or CYP2E1 or CYP1B1 or CYP2U1 or CYP4F11 or CYP3A7-CYP3A51P

10. HMR_0940, EC 1.14.14.1
   arachidonate + H+ + NADPH + O2 → 19(S)-HETE + H2O + NADP+  (cytosol)
   Genes: CYP3A5 or CYP2E1 or CYP1B1 or CYP2U1 or CYP4F11

11. Unspecific Monooxygenase, EC 1.14.14.1
   arachidonate + H+ + NADPH + O2 → 5,6-EET + H2O + NADP+  (cytosol)
   Genes: CYP3A5 or CYP2E1 or CYP1B1 or CYP2U1 or CYP4F11

12. HMR_0945, EC 3.3.2.9, 3.3.2.10
   5,6-EET + H2O → 5,6-DHET  (cytosol)
   Genes: EPHX1

13. HMR_0943, EC 1.14.14.1
   arachidonate + FADH2 + O2 → 5,6-EET + FAD + H2O  (cytosol)
   Genes: CYP3A5 or CYP2E1 or CYP1B1 or CYP2U1 or CYP4F11 or CYP3A7-CYP3A51P
   Evidence: PMID 8651708

14. HMR_0944, EC 1.14.14.1
   arachidonate + FADH2 + O2 → 5,6-EET + FAD + H2O  (endoplasmic reticulum)
   Genes: CYP3A5 or CYP2E1 or CYP1B1 or CYP2U1 or CYP4F11 or CYP3A7-CYP3A51P
   Evidence: PMID 8651708

15. Unspecific Monooxygenase, EC 1.14.14.1
   arachidonate + H+ + NADPH + O2 → 8,9-EET + H2O + NADP+  (cytosol)
   Genes: CYP3A5 or CYP2E1 or CYP1B1 or CYP2U1 or CYP4F11

16. HMR_0949, EC 3.3.2.9, 3.3.2.10
   8,9-EET + H2O → 8,9-DHET  (cytosol)
   Genes: EPHX1

17. HMR_0947, EC 1.14.14.1
   arachidonate + FADH2 + O2 → 8,9-EET + FAD + H2O  (cytosol)
   Genes: CYP3A5 or CYP2E1 or CYP1B1 or CYP2U1 or CYP4F11 or CYP3A7-CYP3A51P
   Evidence: PMID 8651708

18. HMR_0948, EC 1.14.14.1
   arachidonate + FADH2 + O2 → 8,9-EET + FAD + H2O  (endoplasmic reticulum)
   Genes: CYP3A5 or CYP2E1 or CYP1B1 or CYP2U1 or CYP4F11 or CYP3A7-CYP3A51P
   Evidence: PMID 8651708

19. HMR 0950, EC 1.14.14.1
   arachidonate + H+ + NADPH + O2 → 11,12-EET + H2O + NADP+  (cytosol)
   Genes: CYP3A5 or CYP2E1 or CYP1B1 or CYP2U1 or CYP4F11

20. HMR_0953, EC 3.3.2.9, 3.3.2.10
   11,12-EET + H2O → 11,12-DHET  (cytosol)
   Genes: EPHX1

21. HMR_1065, EC 1.1.1.35, 1.3.3.6, 2.3.1.154, 2.3.1.16, 3.1.2.2, 4.2.1.17, 5.1.99.4, 6.2.1.-
   11,12-EET + ATP + CoA + H+ + 2 H2O + NAD+ + O2 → 9,10-epoxy-(6Z,12Z)-octadecadienoic acid + acetyl-CoA + AMP + H2O2 + NADH + PPi  (cytosol)
   Genes: ACAA1 or HSD17B10 or HADHA or ACOX3 or ACOT7 or ACOT8 or ACOT2 or ECHS1 or SLC27A1 or HSD17B4 or HADHB or HADH or AASDH or ACOX1 or ACSF2 or SLC27A4 or ACAA2 or ACSF3 or ACOT1 or AMACR

22. HMR_1066, EC 1.1.1.35, 1.3.3.6, 2.3.1.154, 2.3.1.16, 3.1.2.2, 4.2.1.17, 5.1.99.4, 6.2.1.-
   9,10-epoxy-(6Z,12Z)-octadecadienoic acid + ATP + CoA + 2 H2O + NAD+ + O2 → 7,8-epoxy-(4Z,10Z)-hexadecadienoic acid + acetyl-CoA + AMP + H+ + H2O2 + NADH + PPi  (cytosol)
   Genes: ACAA1 or HSD17B10 or HADHA or ACOX3 or ACOT7 or ACOT8 or ACOT2 or ECHS1 or SLC27A1 or HSD17B4 or HADHB or HADH or AASDH or ACOX1 or ACSF2 or SLC27A4 or ACAA2 or ACSF3 or ACOT1 or AMACR

23. HMR_1067, EC 1.1.1.35, 1.3.3.6, 2.3.1.154, 2.3.1.16, 3.1.2.2, 4.2.1.17, 5.1.99.4, 6.2.1.-
   7,8-epoxy-(4Z,10Z)-hexadecadienoic acid + ATP + CoA + H+ + 2 H2O + NAD+ + O2 → 5,6-epoxy-(8Z)-tetradecenoic acid + acetyl-CoA + AMP + H2O2 + NADH + PPi  (cytosol)
   Genes: ACAA1 or HSD17B10 or HADHA or ACOX3 or ACOT7 or ACOT8 or ACOT2 or ECHS1 or SLC27A1 or HSD17B4 or HADHB or HADH or AASDH or ACOX1 or ACSF2 or SLC27A4 or ACAA2 or ACSF3 or ACOT1 or AMACR

24. HMR_0951, EC 1.14.14.1
   arachidonate + FADH2 + O2 → 11,12-EET + FAD + H2O  (cytosol)
   Genes: CYP3A5 or CYP2E1 or CYP1B1 or CYP2U1 or CYP4F11 or CYP3A7-CYP3A51P
   Evidence: PMID 8651708

25. HMR 0954, EC 1.14.14.1
   arachidonate + H+ + NADPH + O2 → 14,15-EET + H2O + NADP+  (cytosol)
   Genes: CYP3A5 or CYP2E1 or CYP1B1 or CYP2U1 or CYP4F11

26. HMR_0957, EC 3.3.2.9, 3.3.2.10
   14,15-EET + H2O → 14,15-DHET  (cytosol)
   Genes: EPHX1

27. HMR_1068, EC 1.1.1.35, 1.3.3.6, 2.3.1.154, 2.3.1.16, 3.1.2.2, 4.2.1.17, 5.1.99.4, 6.2.1.-
   14,15-EET + ATP + CoA + H+ + 2 H2O + NAD+ + O2 → 12,13-epoxy-(6Z,9Z)-octadecadienoic acid + acetyl-CoA + AMP + H2O2 + NADH + PPi  (cytosol)
   Genes: ACAA1 or HSD17B10 or HADHA or ACOX3 or ACOT7 or ACOT8 or ACOT2 or ECHS1 or SLC27A1 or HSD17B4 or HADHB or HADH or AASDH or ACOX1 or ACSF2 or SLC27A4 or ACAA2 or ACSF3 or ACOT1 or AMACR

28. HMR_1069, EC 1.1.1.35, 1.3.3.6, 2.3.1.154, 2.3.1.16, 3.1.2.2, 4.2.1.17, 5.1.99.4, 6.2.1.-
   12,13-epoxy-(6Z,9Z)-octadecadienoic acid + ATP + CoA + 2 H2O + NAD+ + O2 → 10,11-epoxy-(4Z,7Z)-hexadecadienoic acid + acetyl-CoA + AMP + 2 H+ + H2O2 + NADH + PPi  (cytosol)
   Genes: ACAA1 or HSD17B10 or HADHA or ACOX3 or ACOT7 or ACOT8 or ACOT2 or ECHS1 or SLC27A1 or HSD17B4 or HADHB or HADH or AASDH or ACOX1 or ACSF2 or SLC27A4 or ACAA2 or ACSF3 or ACOT1 or AMACR

29. HMR_1070, EC 1.1.1.35, 1.3.3.6, 2.3.1.154, 2.3.1.16, 3.1.2.2, 4.2.1.17, 5.1.99.4, 6.2.1.-
   10,11-epoxy-(4Z,7Z)-hexadecadienoic acid + ATP + CoA + H+ + 2 H2O + NAD+ + O2 → 8,9-epoxy-(5Z)-tetradecenoic acid + acetyl-CoA + AMP + H2O2 + NADH + PPi  (cytosol)
   Genes: ACAA1 or HSD17B10 or HADHA or ACOX3 or ACOT7 or ACOT8 or ACOT2 or ECHS1 or SLC27A1 or HSD17B4 or HADHB or HADH or AASDH or ACOX1 or ACSF2 or SLC27A4 or ACAA2 or ACSF3 or ACOT1 or AMACR

30. HMR_0955, EC 1.14.14.1
   arachidonate + FADH2 + O2 → 14,15-EET + FAD + H2O  (cytosol)
   Genes: CYP3A5 or CYP2E1 or CYP1B1 or CYP2U1 or CYP4F11 or CYP3A7-CYP3A51P
   Evidence: PMID 8651708

31. HMR_0956, EC 1.14.14.1
   arachidonate + FADH2 + O2 → 14,15-EET + FAD + H2O  (endoplasmic reticulum)
   Genes: CYP3A5 or CYP2E1 or CYP1B1 or CYP2U1 or CYP4F11 or CYP3A7-CYP3A51P
   Evidence: PMID 8651708

32. HMR_0959, EC 1.13.11.34
   5(S)-HPETE → H2O + leukotriene A4  (cytosol)
   Genes: ALOX5
   Evidence: PMID 3164719, 3118366, 3006030

33. Glutathione Peroxidase, EC 1.11.1.9
   5(S)-HPETE + 2 GSH → 5(S)-HETE + GSSG + H2O  (cytosol)
   Genes: PRDX6 or GPX8 or GPX4 or GPX3 or GPX1

34. HMR_0969, EC 1.14.13.30
   5(S)-HETE + H+ + NADPH + O2 → 20-hydroxy-5S-HETE + H2O + NADP+  (cytosol)
   Genes: CYP4F11
   Evidence: PMID 7929234, 1326548

35. HMR_0971, EC 1.13.11.34
   5(S)-HETE + 2 H+ + O2 → 5,15-DiHETE + H2O  (cytosol)
   Genes: ALOX5
   Evidence: PMID 1326548, 7929234

36. HMR_0973, EC 1.1.1.184
   5(S)-HETE + NADP+ ⇌ 5-oxo-ETE + H+ + NADPH  (cytosol)
   Genes: DHRS4 or CBR1 or CBR3
   Evidence: PMID 1326548, 7929234

37. Glutathione Peroxidase, EC 1.11.1.9
   5(S)-HPETE + 2 GSH → 5(S)-HETE + GSSG + H2O  (mitochondria)
   Genes: PRDX6 or GPX8 or GPX4 or GPX3 or GPX1

38. Carbonyl Reductase (NADPH), EC 1.1.1.184
   5(S)-HETE + NADP+ ⇌ H+ + NADPH + 5-oxo-ETE  (mitochondria)
   Genes: DHRS4
   Evidence: PMID 1326548, 7929234

39. Arachidonate 12-Lipoxygenase, EC 1.13.11.31
   O2 + 2 5-oxo-ETE → 2 5-oxo-12-HETE  (mitochondria)
   Evidence: PMID 1326548, 7929234

40. Carbonyl Reductase (NADPH), EC 1.1.1.184
   leukotriene B4 + NADP+ ⇌ H+ + NADPH + 5-oxo-12-HETE  (mitochondria)
   Genes: DHRS4
   Evidence: PMID 1326548, 7929234

41. Carbonyl Reductase (NADPH), EC 1.1.1.184
   5,12-DiHETE + NADP+ ⇌ 5-oxo-12-HETE + H+ + NADPH  (cytosol)
   Genes: DHRS4 or CBR1 or CBR3
   Evidence: PMID 7929234, 1326548

42. HMR 0979
   5-oxo-12-HETE ⇌ 5-oxo-6-trans-LTB4  (cytosol)
   Evidence: PMID 1326548, 7929234

43. Carbonyl Reductase (NADPH), EC 1.1.1.184
   leukotriene B4 + NADP+ ⇌ 5-oxo-12-HETE + H+ + NADPH  (cytosol)
   Genes: CBR1 or CBR3
   Evidence: PMID 1326548, 7929234

44. Leukotriene-B4 20-Monooxygenase, EC 1.14.13.30
   5,12-DiHETE + H+ + NADPH + O2 → 5,12,20-TriHETE + H2O + NADP+  (cytosol)
   Genes: CYP4F11
   Evidence: PMID 9837935, 2377602, 10224163

45. HMR_0992, EC 1.14.14.1
   11,12,15-THETA ⇌ 15H-11,12-EETA + H2O  (cytosol)
   Genes: CYP3A5 or CYP2E1 or CYP1B1 or CYP2U1 or CYP4F11

46. HMR_0991, EC 1.14.14.1
   15(S)-HPETE ⇌ 15H-11,12-EETA  (cytosol)
   Genes: CYP3A5 or CYP2E1 or CYP1B1 or CYP2U1 or CYP4F11

47. HMR_0994, EC 1.14.14.1
   11,14,15-THETA ⇌ 11h-14,15-EETA + H2O  (cytosol)
   Genes: CYP3A5 or CYP2E1 or CYP1B1 or CYP2U1 or CYP4F11

48. HMR_0993, EC 1.14.14.1
   11h-14,15-EETA ⇌ 15(S)-HPETE  (cytosol)
   Genes: CYP3A5 or CYP2E1 or CYP1B1 or CYP2U1 or CYP4F11

49. HMR_1002, EC 3.3.2.9, 3.3.2.10
   (5S,6S)-epoxy-(15R)-hydroxy-ETE + H2O ⇌ 15-epi-lipoxin A4  (cytosol)
   Genes: EPHX1
   Evidence: PMID 11323741, 9870464

50. HMR_1003, EC 3.3.2.9, 3.3.2.10
   (5S,6S)-epoxy-(15R)-hydroxy-ETE + H2O ⇌ 15-epi-lipoxin A4  (peroxisome)
   Genes: EPHX1
   Evidence: PMID 11323741, 9870464

51. HMR_1004, EC 3.3.2.9, 3.3.2.10
   (5S,6S)-epoxy-(15R)-hydroxy-ETE + H2O ⇌ 15-epi-lipoxin A4  (endoplasmic reticulum)
   Genes: EPHX1
   Evidence: PMID 11323741, 9870464

52. HMR_1006, EC 3.3.2.9, 3.3.2.10
   (5S,6S)-epoxy-(15R)-hydroxy-ETE + H2O ⇌ 15-epi-lipoxin B4  (cytosol)
   Genes: EPHX1
   Evidence: PMID 11323741, 9870464

53. HMR_1007, EC 3.3.2.9, 3.3.2.10
   (5S,6S)-epoxy-(15R)-hydroxy-ETE + H2O ⇌ 15-epi-lipoxin B4  (peroxisome)
   Genes: EPHX1
   Evidence: PMID 11323741, 9870464

54. HMR_1008, EC 3.3.2.9, 3.3.2.10
   (5S,6S)-epoxy-(15R)-hydroxy-ETE + H2O ⇌ 15-epi-lipoxin B4  (endoplasmic reticulum)
   Genes: EPHX1
   Evidence: PMID 11323741, 9870464

55. HMR_1020, EC 3.3.2.9, 3.3.2.10
   5,6-epoxytetraene + H2O ⇌ lipoxin B4  (cytosol)
   Genes: EPHX1
   Evidence: PMID 11323741, 9870464

56. HMR_1021, EC 3.3.2.9, 3.3.2.10
   5,6-epoxytetraene + H2O ⇌ lipoxin B4  (nucleus)
   Genes: EPHX1
   Evidence: PMID 11323741, 9870464

57. HMR_1022, EC 3.3.2.9, 3.3.2.10
   5,6-epoxytetraene + H2O ⇌ lipoxin B4  (endoplasmic reticulum)
   Genes: EPHX1
   Evidence: PMID 11323741, 9870464

58. HMR_1023, EC 3.3.2.9, 3.3.2.10
   5,6-epoxytetraene + H2O ⇌ lipoxin B4  (peroxisome)
   Genes: EPHX1
   Evidence: PMID 11323741, 9870464

59. HMR_1025, EC 3.3.2.9, 3.3.2.10
   5,6-epoxytetraene + H2O ⇌ lipoxin A4  (cytosol)
   Genes: EPHX1
   Evidence: PMID 9870464, 11323741

60. HMR_1026, EC 3.3.2.9, 3.3.2.10
   5,6-epoxytetraene + H2O ⇌ lipoxin A4  (nucleus)
   Genes: EPHX1
   Evidence: PMID 9870464, 11323741

61. HMR_1027, EC 3.3.2.9, 3.3.2.10
   5,6-epoxytetraene + H2O ⇌ lipoxin A4  (endoplasmic reticulum)
   Genes: EPHX1
   Evidence: PMID 9870464, 11323741

62. HMR_1028, EC 3.3.2.9, 3.3.2.10
   5,6-epoxytetraene + H2O ⇌ lipoxin A4  (peroxisome)
   Genes: EPHX1
   Evidence: PMID 9870464, 11323741

63. HMR_1043, EC 1.11.1.9
   12(S)-HPETE ⇌ hepoxilin A3  (cytosol)
   Genes: PRDX6 or GPX8 or GPX4 or GPX3 or GPX1
   Evidence: PMID 9837935, 3942774, 2377602, 10224163

64. HMR_1050, EC 2.5.1.18
   GSH + hepoxilin A3 ⇌ hepoxilin A3-c  (cytosol)
   Genes: MGST1 or GSTP1 or MGST2 or GSTZ1 or GSTM3 or MGST3 or PTGES or GSTO1 or GSTM4 or GSTA4 or GSTK1
   Evidence: PMID 9755286

65. HMR_1055, EC 3.3.2.9, 3.3.2.10
   H2O + hepoxilin A3 ⇌ trioxilin A3  (cytosol)
   Genes: EPHX1
   Evidence: PMID 3942774

66. HMR_1045, EC 1.11.1.9
   12(S)-HPETE ⇌ hepoxilin A3  (extracellular)
   Genes: PRDX6 or GPX8 or GPX4 or GPX3 or GPX1
   Evidence: PMID 9837935, 3942774, 2377602, 10224163

67. HMR_1048, EC 1.11.1.9
   12(S)-HPETE ⇌ hepoxilin A3  (peroxisome)
   Genes: PRDX6 or GPX8 or GPX4 or GPX3 or GPX1
   Evidence: PMID 9837935, 3942774, 2377602, 10224163

68. HMR_1054, EC 2.5.1.18
   GSH + hepoxilin A3 ⇌ hepoxilin A3-c  (peroxisome)
   Genes: MGST1 or GSTP1 or MGST2 or GSTZ1 or GSTM3 or MGST3 or PTGES or GSTO1 or GSTM4 or GSTA4 or GSTK1
   Evidence: PMID 9755286

69. HMR_1058, EC 3.3.2.9, 3.3.2.10
   H2O + hepoxilin A3 ⇌ trioxilin A3  (peroxisome)
   Genes: EPHX1
   Evidence: PMID 3942774

70. HMR_1049, EC 1.11.1.9
   12(S)-HPETE ⇌ hepoxilin A3  (endoplasmic reticulum)
   Genes: PRDX6 or GPX8 or GPX4 or GPX3 or GPX1
   Evidence: PMID 9837935, 3942774, 2377602, 10224163

71. HMR_1057, EC 3.3.2.9, 3.3.2.10
   H2O + hepoxilin A3 ⇌ trioxilin A3  (endoplasmic reticulum)
   Genes: EPHX1
   Evidence: PMID 3942774

72. HMR_1074, EC 1.3.1.-
   12(S)-HETE + H+ + NADH ⇌ 12-hetre + NAD+  (cytosol)
   Genes: PTGR1 or HSD17B12

73. HMR_3015, EC 3.1.2.2, 3.1.2.22
   arachidonyl-CoA + H2O → arachidonate + CoA + H+  (peroxisome)
   Genes: ACOT7 or ACOT2 or PPT1 or ACOT1 or PPT2 or EGFL8
   Evidence: PMID 10092594, 6151837

Genes: CYP3A5, CYP2E1, CYP1B1, CYP2U1, CYP4F11, CYP3A7-CYP3A51P, EPHX1, ALOX5, PRDX6, GPX8, GPX4, GPX3, GPX1, DHRS4, CBR1, CBR3, MGST1, GSTP1, MGST2, GSTZ1, GSTM3, MGST3, PTGES, GSTO1, GSTM4, GSTA4, GSTK1, ACAA1, HSD17B10, HADHA, ACOX3, ACOT7, ACOT8, ACOT2, ECHS1, SLC27A1, HSD17B4, HADHB, HADH, AASDH, ACOX1, ACSF2, SLC27A4, ACAA2, ACSF3, ACOT1, AMACR, PTGR1, HSD17B12, PPT1, PPT2, EGFL8

Subsystem: Arachidonic acid metabolism